Purine synthesis in Shigella flexneri 2a strain BS1025
Subsystem of AGORA2 Shigella flexneri 2a strain BS1025, a genome-scale metabolic model of Shigella flexneri 2a strain BS1025, version 2.01. It holds 13 reactions and 12 genes.

reaction | equation | compartment | EC | gene rule | PMID
adenylsuccinate lyase | N6-(1,2-Dicarboxyethyl)-AMP <=> AMP + Fumarate | cytosol | 4.3.2.2 | ABY54_RS05630 | -
adenylosuccinate lyase | (S)-2-[5-Amino-1-(5-phospho-D-ribosyl)imidazole-4-carboxamido]succinate <=> 5-Amino-1-(5-Phospho-D-ribosyl)imidazole-4-carboxamide + Fumarate | cytosol | 4.3.2.2 | ABY54_RS05630 | -
Phosphoribosylaminoimidazolecarboxamide Formyltransferase | 10-Formyltetrahydrofolate + 5-Amino-1-(5-Phospho-D-ribosyl)imidazole-4-carboxamide <=> 5-Formamido-1-(5-phospho-D-ribosyl)imidazole-4-carboxamide + 5,6,7,8-Tetrahydrofolate | cytosol | 2.1.2.3 | ABY54_RS03325 and ABY54_RS03325 | -
IMP Cyclohydrolase | H2O + IMP <=> 5-Formamido-1-(5-phospho-D-ribosyl)imidazole-4-carboxamide | cytosol | 2.1.2.3, 3.5.4.10 | ABY54_RS03325 and ABY54_RS03325 | -
Glutamine Phosphoribosyldiphosphate Amidotransferase | L-glutamine + H2O + 5-Phospho-alpha-D-ribose 1-diphosphate => L-glutamate + Diphosphate + 5-Phospho-beta-D-ribosylamine | cytosol | 2.4.2.14 | ABY54_RS06050 | -
phosphoribosylglycinamide synthetase | ATP + Glycine + 5-Phospho-beta-D-ribosylamine => ADP + N1-(5-Phospho-D-ribosyl)glycinamide + H+ + phosphate | cytosol | 6.3.4.13 | ABY54_RS03320 | -
phosphoribosylglycinamide formyltransferase, irreversible | 10-Formyltetrahydrofolate + N1-(5-Phospho-D-ribosyl)glycinamide => N2-Formyl-N1-(5-phospho-D-ribosyl)glycinamide + H+ + 5,6,7,8-Tetrahydrofolate | cytosol | 2.1.2.2 | ABY54_RS13630 | -
Phosphoribosylformylglycinamidine Synthase | ATP + N2-Formyl-N1-(5-phospho-D-ribosyl)glycinamide + L-glutamine + H2O => ADP + 2-(Formamido)-N1-(5-phospho-D-ribosyl)acetamidine + L-glutamate + H+ + phosphate | cytosol | 6.3.5.3 | unknown gene and ABY54_RS12160 and ABY54_RS12160 | -
phosphoribosylaminoimidazole synthase | ATP + 2-(Formamido)-N1-(5-phospho-D-ribosyl)acetamidine => ADP + 5-amino-1-(5-phospho-D-ribosyl)imidazole + 2 H+ + phosphate | cytosol | 6.3.3.1 | ABY54_RS13635 | -
Phosphoribosylaminoimidazole carboxylase | 5-amino-1-(5-phospho-D-ribosyl)imidazole + ATP + Bicarbonate => 5-amino-1-(5-phospho-D-ribosyl)imidazole-4-carboxylate + ADP + H+ + phosphate | cytosol | 4.1.1.21 | ABY54_RS18730 and ABY54_RS18735 | -
phosphoribosylaminoimidazolesuccinocarboxamide synthase | 5-amino-1-(5-phospho-D-ribosyl)imidazole-4-carboxylate + L-aspartate + ATP => (S)-2-[5-Amino-1-(5-phospho-D-ribosyl)imidazole-4-carboxamido]succinate + ADP + H+ + phosphate | cytosol | 6.3.2.6 | ABY54_RS13770 | -
GAR transformylase-T | ATP + Formate + N1-(5-Phospho-D-ribosyl)glycinamide => ADP + N2-Formyl-N1-(5-phospho-D-ribosyl)glycinamide + H+ + phosphate | cytosol | 2.1.2.- | ABY54_RS07610 | -
Insosine Kinase | ATP + Inosine => ADP + H+ + IMP | cytosol | 2.7.1.73 | ABY54_RS10710 | -